MGYG000313261.gff (ParkinsonLab/ChickenGIT_modeling): L-tryptophan degradation V (side chain pathway)
Organism: an organism or community that the file does not name
46 reactions and 3 genes.

- NAD + Ethanol ⇌ H+ + NADH + Acetaldehyde in the cytosol. Ethanol:NAD+ oxidoreductase (EC 1.1.1.1), encoded by MGYG000313261_28_13721_12576. KEGG R00754; MetaNetX MNXR95725.
- H2O + NAD + Acetaldehyde → 2 H+ + NADH + Acetate in the cytosol. Acetaldehyde:NAD+ oxidoreductase (EC 1.2.1.3, 1.1.1.70), encoded by MGYG000313261_28_11384_9966. KEGG R00710; MetaNetX MNXR95749.
- H2O + NADP + Acetaldehyde → 2 H+ + Acetate + NADPH in the cytosol. Acetaldehyde:NADP+ oxidoreductase (EC 1.2.1.4), encoded by MGYG000313261_28_11378_9951. KEGG R00711; MetaNetX MNXR95750.
- 2 H+ + NADH + beta-Alanine ⇌ H2O + NAD + 3-Aminopropanal in the cytosol. 3-aminopropanal:NAD+ oxidoreductase (EC 1.2.1.3, 1.1.1.70), encoded by MGYG000313261_28_11384_9966. KEGG R00904; MetaNetX MNXR95748.
- NAD + Glycerol ⇌ H+ + NADH + D-Glyceraldehyde in the cytosol. Glycerol:NAD+ oxidoreductase (EC 1.1.1.1), encoded by MGYG000313261_28_13721_12576. KEGG R01036; MetaNetX MNXR95709.
- NAD + Retinol ⇌ H+ + NADH + Retinal in the cytosol. Retinol:NAD+ oxidoreductase (EC 1.1.1.1), encoded by MGYG000313261_28_13721_12576. KEGG R02124; MetaNetX MNXR103439.
- H+ + NADH + Propanal ⇌ NAD + Optal in the cytosol. Propane-1,3-diol:NAD+ 1-oxidoreductase (EC 1.1.1.1), encoded by MGYG000313261_28_13721_12576. KEGG R02377; MetaNetX MNXR95727.
- NAD + 2-phenylethanol ⇌ H+ + NADH + alpha-Tolualdehyde in the cytosol. Phenylethylalcohol:NAD+ oxidoreductase (EC 1.1.1.1), encoded by MGYG000313261_28_13721_12576. KEGG R02611; MetaNetX MNXR95722.
- H2O + NAD + alpha-Tolualdehyde ⇌ H+ + NADH + PACT in the cytosol. Phenylacetaldehyde:NAD+ oxidoreductase (EC 1.2.1.5), encoded by MGYG000313261_28_11378_9951. KEGG R02536; MetaNetX MNXR95743.
- H2O + NADP + alpha-Tolualdehyde ⇌ H+ + NADPH + PACT in the cytosol. Aldehyde:NADP+ oxidoreductase (EC 1.2.1.5), encoded by MGYG000313261_28_11378_9951. KEGG R02537; MetaNetX MNXR95742.
- H2O + NAD + Protocatechuatealdehyde ⇌ 2 H+ + NADH + Homoprotocatechuate in the cytosol. 3,4-Dihydroxyphenylacetaldehyde:NAD+ oxidoreductase (EC 1.2.1.3, 1.1.1.70), encoded by MGYG000313261_28_11384_9966. KEGG R03300; MetaNetX MNXR94831.
- H2O + NADP + Protocatechuatealdehyde ⇌ 2 H+ + NADPH + Homoprotocatechuate in the cytosol. 3,4-Dihydroxyphenylacetaldehyde:NADP+ oxidoreductase (EC 1.2.1.5), encoded by MGYG000313261_28_11378_9951. KEGG R03302; MetaNetX MNXR94839.
- NAD + Tyrosol ⇌ H+ + NADH + 4-Hydroxyphenylacetaldehyde in the cytosol. 4-Hydroxyphenylethanol:NAD+ oxidoreductase (EC 1.1.1.1), encoded by MGYG000313261_28_13721_12576. KEGG R04304; MetaNetX MNXR108795.
- H2O + NAD + 4-Hydroxyphenylacetaldehyde ⇌ 2 H+ + NADH + 4-Hydroxyphenylacetate in the cytosol. 4-Hydroxyphenylacetaldehyde:NAD+ oxidoreductase (EC 1.2.1.29), encoded by MGYG000313261_28_11378_9951. MetaNetX MNXR95004.
- H2O + NADP + 4-Hydroxyphenylacetaldehyde ⇌ 2 H+ + NADPH + 4-Hydroxyphenylacetate in the cytosol. 4-Hydroxyphenylacetaldehyde:NADP+ oxidoreductase (EC 1.2.1.5), encoded by MGYG000313261_28_11378_9951. MetaNetX MNXR95016.
- NAD + 5beta-Cholestane-3alpha,7alpha,26-triol ⇌ H+ + NADH + 3alpha,7alpha-Dihydroxy-5beta-cholestan-26-al in the cytosol. rxn03282 (EC 1.1.1.1), encoded by MGYG000313261_28_13721_12576. KEGG R04805; MetaNetX MNXR109129.
- NAD + 3,4-Dihydroxyphenylethyleneglycol ⇌ H+ + NADH + 3,4-Dihydroxymandelaldehyde in the cytosol. 3,4-Dihydroxyphenylethyleneglycol:NAD+ oxidoreductase (EC 1.1.1.1), encoded by MGYG000313261_28_13721_12576. KEGG R04880; MetaNetX MNXR94833.
- H2O + NAD + 3,4-Dihydroxymandelaldehyde ⇌ 2 H+ + NADH + Dihydroxymandelic acid in the cytosol. 3,4-Dihydroxymandelaldehyde:NAD+ oxidoreductase (EC 1.2.1.3, 1.1.1.70), encoded by MGYG000313261_28_11384_9966. KEGG R04882; MetaNetX MNXR109188.
- H2O + NADP + 3,4-Dihydroxymandelaldehyde ⇌ 2 H+ + NADPH + Dihydroxymandelic acid in the cytosol. 3,4-Dihydroxymandelaldehyde:NADP+ oxidoreductase (EC 1.2.1.5), encoded by MGYG000313261_28_11378_9951. KEGG R04883; MetaNetX MNXR109189.
- H2O + NAD + 3-Methoxy-4-hydroxyphenylacetaldehyde ⇌ 2 H+ + NADH + Homovanillate in the cytosol. 3-Methoxy-4-hydroxyphenylacetaldehyde:NAD+ oxidoreductase (EC 1.2.1.5), encoded by MGYG000313261_28_11378_9951. KEGG R04888; MetaNetX MNXR109194.
- H2O + NADP + 3-Methoxy-4-hydroxyphenylacetaldehyde ⇌ 2 H+ + NADPH + Homovanillate in the cytosol. 3-Methoxy-4-hydroxyphenylacetaldehyde:NADP+ oxidoreductase (EC 1.2.1.5), encoded by MGYG000313261_28_11378_9951. KEGG R04889; MetaNetX MNXR109195.
- H2O + NAD + 3-Methoxy-4-hydroxyphenylglycolaldehyde ⇌ 2 H+ + NADH + Vanillylmandelic acid in the cytosol. 3-Methoxy-4-hydroxyphenylglycolaldehyde:NAD+ oxidoreductase (EC 1.2.1.3, 1.1.1.70), encoded by MGYG000313261_28_11384_9966. KEGG R04891; MetaNetX MNXR109196.
- H2O + NADP + 3-Methoxy-4-hydroxyphenylglycolaldehyde ⇌ 2 H+ + NADPH + Vanillylmandelic acid in the cytosol. 3-Methoxy-4-hydroxyphenylglycolaldehyde:NADP+ oxidoreductase (EC 1.2.1.5), encoded by MGYG000313261_28_11378_9951. KEGG R04892; MetaNetX MNXR109197.
- H2O + NAD + Methylimidazoleacetaldehyde ⇌ 2 H+ + NADH + Methylimidazoleacetate in the cytosol. 3-Methylimidazole acetaldehyde:NAD+ oxidoreductase (EC 1.2.1.5), encoded by MGYG000313261_28_11378_9951. KEGG R04996; MetaNetX MNXR109276.
- NAD + Isoamyl alcohol ⇌ H+ + NADH + 3-Methylbutanal in the cytosol. 3-Methylbutanol:NAD(P) oxidoreductase (EC 1.1.1.1), encoded by MGYG000313261_28_13721_12576. MetaNetX MNXR95720.
- NAD + 1-Naphthalenemethanol ⇌ H+ + NADH + 1-Naphthaldehyde in the cytosol. 1-hydroxymethylnaphthalene:NAD+ oxidoreductase (EC 1.1.1.1), encoded by MGYG000313261_28_13721_12576. KEGG R06917; MetaNetX MNXR110642.
- NAD + (2-Naphthyl)methanol ⇌ H+ + NADH + 2-Naphthaldehyde in the cytosol. (2-naphthyl)methanol:NAD+ oxidoreductase (EC 1.1.1.1), encoded by MGYG000313261_28_13721_12576. KEGG R06927; MetaNetX MNXR110652.
- NAD + Chloral hydrate → 2 H+ + NADH + Trichloroacetate in the cytosol. Chloral:NAD(P)+ oxidoreductase (EC 1.2.1.5), encoded by MGYG000313261_28_11378_9951. KEGG R07104; MetaNetX MNXR110812.
- H+ + NADH + Chloral hydrate → H2O + NAD + Trichloroethanol in the cytosol. Trichloroethanol:NAD+ oxidoreductase (EC 1.1.1.1), encoded by MGYG000313261_28_13721_12576. KEGG R07105; MetaNetX MNXR110813.
- H2O + NAD + Butanal → 2 H+ + NADH + Butyrate in the cytosol. aldehyde dehydrogenase [NAD(P)+] (EC 1.2.1.5), encoded by MGYG000313261_28_11378_9951.
- H2O + NADP + Indoleacetaldehyde ⇌ 2 H+ + NADPH + Indoleacetate in the cytosol. aldehyde dehydrogenase (indole-3-acetaldehyde, NADP), mitochondrial (EC 1.2.1.5), encoded by MGYG000313261_28_11378_9951.
- H2O + NAD + Decanal ⇌ 2 H+ + NADH + Decanoate in the cytosol. aldehyde dehydrogenase [NAD(P)+] (EC 1.2.1.5), encoded by MGYG000313261_28_11378_9951. MetaNetX MNXR120268.
- H2O + NAD + Dodecanal ⇌ 2 H+ + NADH + ddca in the cytosol. aldehyde dehydrogenase [NAD(P)+] (EC 1.2.1.5), encoded by MGYG000313261_28_11378_9951. MetaNetX MNXR120269.
- H2O + NAD + tetradecanal ⇌ 2 H+ + NADH + Myristic acid in the cytosol. aldehyde dehydrogenase [NAD(P)+] (EC 1.2.1.5), encoded by MGYG000313261_28_11378_9951.
- H2O + NAD + pentanal ⇌ 2 H+ + NADH + Valerate in the cytosol. aldehyde dehydrogenase [NAD(P)+] (EC 1.2.1.5), encoded by MGYG000313261_28_11378_9951.
- H2O + NAD + hexanal ⇌ 2 H+ + NADH + Hexanoate in the cytosol. aldehyde dehydrogenase [NAD(P)+] (EC 1.2.1.5), encoded by MGYG000313261_28_11378_9951.
- H2O + NAD + Heptanal ⇌ 2 H+ + NADH + HPA in the cytosol. aldehyde dehydrogenase [NAD(P)+] (EC 1.2.1.5), encoded by MGYG000313261_28_11378_9951.
- H2O + NAD + nonanal ⇌ 2 H+ + NADH + Nonanoate in the cytosol. aldehyde dehydrogenase [NAD(P)+] (EC 1.2.1.5), encoded by MGYG000313261_28_11378_9951.
- H+ + NADH + Aldophosphamide ⇌ NAD + Alcophosphamide in the cytosol. alcophosphamide:NAD+ oxidoreductase (EC 1.1.1.1), encoded by MGYG000313261_28_13721_12576. KEGG R08281; MetaNetX MNXR111836.
- H2O + NAD + Aldophosphamide ⇌ 2 H+ + NADH + Carboxyphosphamide in the cytosol. carboxyphosphamide:NAD+ oxidoreductase (EC 1.2.1.5), encoded by MGYG000313261_28_11378_9951. KEGG R08282; MetaNetX MNXR111837.
- H2O + NADP + Aldophosphamide ⇌ 2 H+ + NADPH + Carboxyphosphamide in the cytosol. carboxyphosphamide:NADP+ oxidoreductase (EC 1.2.1.5), encoded by MGYG000313261_28_11378_9951. KEGG R08283; MetaNetX MNXR111838.
- NAD + 2-Phenyl-1,3-propanediol monocarbamate ⇌ H+ + NADH + 3-Carbamoyl-2-phenylpropionaldehyde in the cytosol. 2-phenyl-1,3-propanediol monocarbamate:NAD+ oxidoreductase (EC 1.1.1.1), encoded by MGYG000313261_28_13721_12576. KEGG R08306; MetaNetX MNXR111858.
- H2O + NAD + 3-Carbamoyl-2-phenylpropionaldehyde ⇌ 2 H+ + NADH + 3-Carbamoyl-2-phenylpropionic acid in the cytosol. 3-carbamoyl-2-phenylpropionaldehyde:NAD+ oxidoreductase (EC 1.2.1.5), encoded by MGYG000313261_28_11378_9951. KEGG R08307; MetaNetX MNXR111859.
- NAD + 4-Hydroxy-5-phenyltetrahydro-1,3-oxazin-2-one ⇌ H+ + NADH + 5-Phenyl-1,3-oxazinane-2,4-dione in the cytosol. 4-hydroxy-5-phenyltetrahydro-1,3-oxazin-2-one:NAD+ oxidoreductase (EC 1.1.1.1), encoded by MGYG000313261_28_13721_12576. KEGG R08310; MetaNetX MNXR111862.
- NAD + trans-3-Chloro-2-propene-1-ol ⇌ H+ + NADH + 3-Chloroallyl aldehyde in the cytosol. trans-3-Chloro-2-propene-1-ol:NAD+ oxidoreductase (EC 1.1.1.1), encoded by MGYG000313261_28_13721_12576. KEGG R05233; MetaNetX MNXR109409.
- NAD + cis-3-Chloro-2-propene-1-ol ⇌ H+ + NADH + cis-3-Chloroallyl aldehyde in the cytosol. cis-3-Chloro-2-propene-1-ol:NAD+ oxidoreductase (EC 1.1.1.1), encoded by MGYG000313261_28_13721_12576. KEGG R05234; MetaNetX MNXR109410.